One subsystem of allWorkspace (diCenzo-GC/Tn-Core), a genome-scale metabolic model of an organism or community that the file does not name: 5 reactions and 5 genes.
The model file names no subsystems; reactions are grouped by the subsystem or pathway that their identifiers have in BiGG, VMH, KEGG or MetaCyc, so a group may be only a fragment of its pathway.

- TTP + Glucose-1-phosphate ⇌ dTDPglucose + PPi in the cytosol. dTTP:alpha-D-glucose-1-phosphate thymidylyltransferase (EC 2.7.7.24), encoded by smb21324. PROTEIN_ASSOCIATION:wgaG;KEGG_RID:R02328;PROTEIN_CLASS:2.7.7.33
- dTDPglucose → H2O + dTDP-4-oxo-6-deoxy-D-glucose in the cytosol. dTDPglucose 4,6-hydro-lyase (EC 4.2.1.46), encoded by smb20458. PROTEIN_ASSOCIATION:(wgaI or rmlB or smb21052 or smb21426 or smb20458);KEGG_RID:R06513;PROTEIN_CLASS:4.2.1.46
- dTDP-4-oxo-6-deoxy-D-glucose ⇌ dTDP-4-oxo-L-rhamnose in the cytosol. dTDP-4-dehydro-6-deoxy-D-glucose 3,5-epimerase (EC 5.1.3.13), encoded by smb21428. PROTEIN_ASSOCIATION:(wgaH or rmlC);KEGG_RID:R06514;PROTEIN_CLASS:5.1.3.13
- NADP + dTDP-rhamnose ⇌ H+ + NADPH + dTDP-4-oxo-L-rhamnose in the cytosol. dTDP-6-deoxy-L-mannose:NADP+ 4-oxidoreductase (EC 1.1.1.133), encoded by smb21327. PROTEIN_ASSOCIATION:wgaJ;KEGG_RID:R02777;PROTEIN_CLASS:1.1.1.133
- ATP + D-Glucose ⇌ ADP + D-glucose-6-phosphate in the cytosol. ATP:D-glucose 6-phosphotransferase (EC 2.7.1.1, 2.7.1.2), encoded by smc02835. PROTEIN_ASSOCIATION:glk;KEGG_RID:R00299;PROTEIN_CLASS:2.7.1.1

Genes: smb21324, smb20458, smc02835, smb21428, smb21327

Subsystem: Streptomycin biosynthesis